# Cardiolipin Biosynthesis CL(14:1(11Z)/15:0/16:0/27:1(11Z)) (SMP0008896, PW009754)

Organism: Saccharomyces cerevisiae
Category: Metabolite Pathway / Metabolic

## Description
The biosynthesis of cardiolipin (CL) begins in the endoplasmic reticulum. Glycerone phosphate interacts with an NADPH resulting in the release of NADP and glycerol 3-phosphate. Glycerol 3-phosphate reacts with glycerol-3-phosphate O-acyltransferase resulting in the release of 1-acyl-sn-glycerol 3-phosphate (lysophosphatidic acid or LysoPA). The resulting compound reacts with an acyl-CoA via lysophosphatidate acyltransferase, resulting in the release of a phosphatidic acid (PA or 1,2-diacyl-sn-glycerol 3-phosphate). Phosphatidic acid is transported to the mitochondrial outer membrane. Once in, it gets transported into the mitochondrial inner membrane. The phosphatidic acid reacts with cytidine triphosphate through a phosphatidate cytidyltransferase resulting in the release of a CDP-diacylglycerol (CDP-DG). The resulting compound reacts with a glycerol 3-phosphate through a CDP-diacylglycerol-glycerol-3-phosphate 3-phosphatidyltransferase resulting in the release of cytidine monophosphate and phosphatidylglycerophosphate (PGP). PGP reacts with phosphatidylglycerophosphatase GEP4 resulting in the release of phosphatidylglycerol (PG). PG reacts with a CDP-DG through a cardiolipin synthase resulting in the release of CL and cytidine monophosphate. Cardiolipin remodelling begins with the removal of an acyl chain to form 1-monolysocardiolipin (1-MLCL) via the lipase Cld1p. This is followed by the enzyme Taz1p transferring an acyl chain from a phospholipid (e.g. phosphatidylcholine) to reform cardiolipin.

## Reactions
1. Hydrogen Ion + Glycerone phosphate + NADPH => NADP + Glycerol 3-phosphate
2. (2E)-Hexadecenoyl-CoA + Glycerol 3-phosphate => Coenzyme A + 1-palmitoylglycerol 3-phosphate; catalysed by Glycerol-3-phosphate O-acyltransferase (GPT2, SCT1)
3. Palmityl-CoA + 1-palmitoylglycerol 3-phosphate => Coenzyme A + PA(14:1(11Z)/15:0); catalysed by oleoyl-CoA: lysophosphatidate acyltransferase (LOA1, ALE1, TGL4, SLC1, TGL5)
4. Transport: PA(14:1(11Z)/15:0) [Mitochondrial Outer Membrane] => PA(14:1(11Z)/15:0) [Inner Membrane]; transporter: Ups1/Mdm35p heterodimer (UPS1, MDM35)
5. Transport: PA(14:1(11Z)/15:0) [Endoplasmic Reticulum] => PA(14:1(11Z)/15:0) [Mitochondrial Outer Membrane]; transporter: ERMES COMPLEX (MMM1, MDM12, MDM10, MDM34)
6. Cytidine triphosphate + Hydrogen Ion + PA(14:1(11Z)/15:0) => CDP-DG(14:1(11Z)/15:0) + Pyrophosphate; catalysed by Phosphatidate cytidylyltransferase (CDS1, TAM41); EC 2.7.7.41
7. CDP-DG(14:1(11Z)/15:0) + Glycerol 3-phosphate => Cytidine monophosphate + PGP(16:0/16:0) + Hydrogen Ion; catalysed by CDP-diacylglycerol--glycerol-3-phosphate 3-phosphatidyltransferase (PGS1); EC 2.7.8.5
8. Water + PGP(16:0/16:0) => PG(16:0/16:0) + Phosphate; catalysed by Phosphatidylglycerophosphatase GEP4, mitochondrial (GEP4); EC 3.1.3.27
9. PG(16:0/16:0) + CDP-DG(16:0/27:1(11Z)) => Cytidine monophosphate + Hydrogen Ion + CL(14:1(11Z)/15:0/16:0/27:1(11Z)); catalysed by Cardiolipin synthase (CMP-forming) (CRD1); EC 2.7.8.41
10. CL(14:1(11Z)/15:0/16:0/27:1(11Z)) => CL(14:1(11Z)/15:0/16:0/27:1(11Z)) (the change is not specified)
11. CL(14:1(11Z)/15:0/16:0/27:1(11Z)) => 1-MLCL(0:0/16:0/16:0/16:0); catalysed by lipase Cldp1 (CENPK1137D_3078)
12. 1-MLCL(0:0/16:0/16:0/16:0) => 2-MLCL(16:0/16:0/16:0/0:0)
13. 2-MLCL(16:0/16:0/16:0/0:0) => 2-MLCL(16:0/16:0/16:0/0:0) (the change is not specified)
14. 2-MLCL(16:0/16:0/16:0/0:0) => CL(14:1(11Z)/15:0/16:0/27:1(11Z)); catalysed by transacylase Taz1p (CENPK1137D_1833)

## Proteins
Glycerol-3-phosphate O-acyltransferase 2 (GPT2, P36148); Glycerol-3-phosphate O-acyltransferase 1 (SCT1, P32784); acyl-CoA:lyso-phospholipid acyltransferase (ALE1, Q08548); Probable 1-acyl-sn-glycerol-3-phosphate acyltransferase (SLC1, P33333); Lipase 4 (TGL4, P36165); Lysophosphatidic acid:oleoyl-CoA acyltransferase 1 (LOA1, Q06508); Lipase 5 (TGL5, Q12043); CDP-diacylglycerol--glycerol-3-phosphate 3-phosphatidyltransferase (PGS1, P25578); Phosphatidate cytidylyltransferase, mitochondrial (TAM41, P53230); Phosphatidylglycerophosphatase GEP4, mitochondrial (GEP4, P38812); Protein UPS1, mitochondrial (UPS1, Q05776); Mitochondrial distribution and morphology protein 34 (MDM34, P53083); Phosphatidate cytidylyltransferase (CDS1, P38221); Mitochondrial distribution and morphology protein 35 (MDM35, O60200); Maintenance of mitochondrial morphology protein 1 (MMM1, P41800); Mitochondrial distribution and morphology protein 10 (MDM10, P18409); Mitochondrial distribution and morphology protein 12 (MDM12, Q92328); Cardiolipin synthase (CMP-forming) (CRD1, Q07560); lipase Cldp1 (CENPK1137D_3078, N1P9W4); transacylase Taz1p (CENPK1137D_1833, N1NWI7)

## Metabolites
(2E)-Hexadecenoyl-CoA; 1-MLCL(0:0/16:0/16:0/16:0); 1-palmitoylglycerol 3-phosphate; 2-MLCL(16:0/16:0/16:0/0:0); CDP-DG(14:1(11Z)/15:0); CDP-DG(16:0/27:1(11Z)); CL(14:1(11Z)/15:0/16:0/27:1(11Z)); Coenzyme A; Cytidine monophosphate; Cytidine triphosphate; Glycerol 3-phosphate; Glycerone phosphate; Hydrogen Ion; NADP; NADPH; PA(14:1(11Z)/15:0); PG(16:0/16:0); PGP(16:0/16:0); Palmityl-CoA; Phosphate; Pyrophosphate; Water

## References
PMID 8196651, PMID 7961476, PMID 15210723, PMID 7476212, PMID 8789261, PMID 9169874, PMID 11544256, PMID 8196765, PMID 24374639, PMID 7608137, PMID 1332308, PMID 8972579, PMID 8203164